Lysine degradation in Bacillus tuaregi
Subsystem of 1816695.3 (emmamglass/ProbioticsAndWomensHealth), a genome-scale metabolic model of Bacillus tuaregi. It holds 6 reactions and 7 genes.
The model file names no subsystems; reactions are grouped by the subsystem or pathway that their identifiers have in BiGG, VMH, KEGG or MetaCyc, so a group may be only a fragment of its pathway.
Gene identifiers with a prefix, such as ipo:Ilyop_2505, appear to be sequence matches in KEGG and can belong to other species.

- L-Lysine ⇌ L-beta-Lysine in the cytosol. L-Lysine 2,3-aminomutase (EC 5.4.3.2), encoded by ipo:Ilyop_2505 or nmk:CHR53_18200.
- D-Lysine + 2-Oxo acid ⇌ 2-Oxo-6-aminocaproate + D-Amino acid in the cytosol. D-Lysine:2-oxocarboxylate aminotransferase (EC 2.6.1.21), encoded by apak:AP3564_11335.
- 2,5-Diaminohexanoate + H2O + NAD ⇌ 2-Amino-5-oxohexanoate + NADH + NH3 + H+ in the cytosol. 2,5-Diaminohexanoate:NAD+ oxidoreductase (deaminating) (EC 1.4.1.12), encoded by cst:CLOST_1294.
- H2O + NADP + 2,5-Diaminohexanoate ⇌ NADPH + NH3 + H+ + 2-Amino-5-oxohexanoate in the cytosol. 2,5-Diaminohexanoate:NADP+ oxidoreductase (deaminating) (EC 1.4.1.12), encoded by cst:CLOST_1294.
- Butyryl-CoA + Acetoacetate ⇌ Butyrate + Acetoacetyl-CoA in the cytosol. Butanoyl-CoA:acetoacetate CoA-transferase (EC 2.8.3.9), encoded by bon:A361_18700 or bon:A361_18695.
- 5-Oxopentanoate + H2O + NAD ⇌ Glutarate + NADH + 2 H+ in the cytosol. glutarate-semialdehyde:NAD+ oxidoreductase (EC 1.2.1.20), encoded by gst:HW35_06620.